Listeria_monocytogenes_4b_F2365 (opencobra/cobratoolbox): Vitamin B12 metabolism
Organism: Listeria monocytogenes ATCC 19115
33 reactions and 22 genes.

reaction | equation | compartment | EC | gene rule | PMID
CBIAT: Cobinamide adenyltransferase | H+ + ATP + Cobinamide ⇌ Adenosyl cobinamide + triphosphate(5-) | cytosol | 2.5.1.17 | 265669.14.peg.1168 or 265669.14.peg.1212 | -
ADOCBIK: Adenosyl cobinamide kinase | ATP + Adenosyl cobinamide → H+ + Adenosyl cobinamide phosphate + ADP | cytosol | 2.7.1.156 | 265669.14.peg.1151 | -
ACBIPGT: Adenosyl cobinamide phosphate guanyltransferase | H+ + Adenosyl cobinamide phosphate + GTP → Diphosphate + Adenosine-GDP-cobinamide | cytosol | 2.7.7.62 | 265669.14.peg.1151 | -
ADOCBLS: Adenosylcobalamin 5-phosphate synthase | Adenosine-GDP-cobinamide + N1-(alpha-D-ribosyl)-5,6-dimethylbenzimidazole → H+ + Adenosylcobalamin + GMP | cytosol | 2.7.8.26 | 265669.14.peg.1152 | -
CBLAT: cob(I)alamin adenosyltransferase | H+ + ATP + Cob(I)alamin ⇌ triphosphate(5-) + Adenosylcobalamin | cytosol | 2.5.1.17 | 265669.14.peg.1168 or 265669.14.peg.1212 | -
ADOCBIK2: Adenosyl cobinamide kinase (GTP) | GTP + Adenosyl cobinamide → H+ + Adenosyl cobinamide phosphate + GDP | cytosol | - | 265669.14.peg.1151 | -
CBL2D: NADH cobIIalamin oxidoreductase | H+ + NAD+ + 2 Cob(I)alamin ⇌ NADH + 2 Cob(II)alamin | cytosol | - | 265669.14.peg.1146 | -
CYRDAAT: cob(I)yrinic acid a,c-diamide adenosyltransferase | H+ + ATP + Cob(I)yrinate a,c diamide → Adenosyl cobyrinate diamide + triphosphate(5-) | cytosol | 2.5.1.17 | 265669.14.peg.1168 or 265669.14.peg.1212 | -
ADCYRS: adenosylcobyric acid synthase (glutamine-hydrolysing) | 4 H2O + 4 ATP + 4 L-glutamine + Adenosyl cobyrinate diamide → 4 H+ + 4 phosphate + 4 L-glutamate(1-) + 4 ADP + adenosyl-cobyric acid | cytosol | 6.3.5.10 | 265669.14.peg.1211 | -
ADCPS1: adenosylcobinamide-phosphate synthase | ATP + adenosyl-cobyric acid + 1-Aminopropan-2-ol → H+ + phosphate + ADP + Adenosyl cobinamide | cytosol | 6.3.1.10 | 265669.14.peg.1195 | -
ADCPS2: adenosylcobinamide-phosphate synthase | ATP + adenosyl-cobyric acid + D-1-Aminopropan-2-ol O-phosphate → H+ + phosphate + Adenosyl cobinamide phosphate + ADP | cytosol | 6.3.1.10 | 265669.14.peg.1195 | -
LTHRK: L threonine kinase | ATP + L-threonine → H+ + ADP + L-Threonine O-3-phosphate | cytosol | 2.7.1.177 | 265669.14.peg.1174 | -
THRPD: threonine-phosphate decarboxylase | H+ + L-Threonine O-3-phosphate → CO2 + D-1-Aminopropan-2-ol O-phosphate | cytosol | - | 265669.14.peg.1173 | -
PC17M: precorrin-3B C17-methyltransferase | S-Adenosyl-L-methionine + Precorrin 3B → 3 H+ + S-Adenosyl-L-homocysteine + Precorrin 4 | cytosol | 2.1.1.131 | 265669.14.peg.1202 | -
PC11M: precorrin-4 C11-methyltransferase | S-Adenosyl-L-methionine + Precorrin 4 → H+ + S-Adenosyl-L-homocysteine + Precorrin 5 | cytosol | 2.1.1.133 | 265669.14.peg.1200 | -
PC6AR: precorrin-6A reductase | H+ + NADPH + Precorrin 6A → NADP+ + Precorrin 6B | cytosol | 1.3.1.54 | 265669.14.peg.1203 | -
PC6YM: precorrin-6Y C5,15-methyltransferase (decarboxylating) | 2 S-Adenosyl-L-methionine + Precorrin 6B → 2 H+ + CO2 + 2 S-Adenosyl-L-homocysteine + Precorrin 8 | cytosol | 2.1.1.132 | 265669.14.peg.1198 or 265669.14.peg.1199 | -
PC8XM: precorrin-8X methylmutase | H+ + Precorrin 8 → Hydrogenobyrinate | cytosol | 5.4.99.61 | 265669.14.peg.1196 | -
R05224: Hydrogenobyrinate  <=> Hydrogenobyrinate a,c diamide | H2O + 2 ATP + 2 L-glutamine + Hydrogenobyrinate → H+ + Diphosphate + 2 L-glutamate(1-) + 2 ADP + Hydrogenobyrinate a,c diamide | cytosol | - | 265669.14.peg.1194 | -
RZ5PP: alpha-ribazole 5-phosphate phosphatase | H2O + N1-(5-Phospho-alpha-D-ribosyl)-5,6-dimethylbenzimidazole → phosphate + N1-(alpha-D-ribosyl)-5,6-dimethylbenzimidazole | cytosol | 3.1.3.73 | 265669.14.peg.1153 | -
UPP3MT: uroporphyrinogen methyltransferase | 2 S-Adenosyl-L-methionine + Uroporphyrinogen III → H+ + 2 S-Adenosyl-L-homocysteine + dihydrosirohydrochlorin | cytosol | 2.1.1.107 | 265669.14.peg.1204 | -
PC20M: precorrin-2 C20-methyltransferase | S-Adenosyl-L-methionine + dihydrosirohydrochlorin → H+ + S-Adenosyl-L-homocysteine + Precorrin 3 A | cytosol | 2.1.1.130 | 265669.14.peg.1206 | -
SHCHD2: sirohydrochlorin dehydrogenase (NAD) | NAD+ + dihydrosirohydrochlorin → H+ + NADH + sirohydrochlorin | cytosol | 1.3.1.76 | 265669.14.peg.1204 or 265669.14.peg.1145 | -
SHCHCC2: sirohydrochlorin cobaltochelatase, irreversible | Co2+ + sirohydrochlorin → H+ + cobalt-precorrin 2 | cytosol | - | 265669.14.peg.1205 | -
CPC2MT: precorrin-2 C20-methyltransferase | S-Adenosyl-L-methionine + cobalt-precorrin 2 → H+ + S-Adenosyl-L-homocysteine + cobalt-precorrin 3 | cytosol | 2.1.1.151 | 265669.14.peg.1206 | -
CPC3MT: precorrin-3B C17-methyltransferase | S-Adenosyl-L-methionine + cobalt-precorrin 3 → S-Adenosyl-L-homocysteine + cobalt-precorrin 4 | cytosol | 2.1.1.131 | 265669.14.peg.1202 | -
CPC4MT: precorrin-4 C11-methyltransferase | S-Adenosyl-L-methionine + cobalt-precorrin 4 → H+ + S-Adenosyl-L-homocysteine + cobalt-precorrin 5 | cytosol | 2.1.1.133 | 265669.14.peg.1200 | -
CPC5MT: precorrin-5 C1-methyltransferase | H2O + S-Adenosyl-L-methionine + cobalt-precorrin 5 → H+ + S-Adenosyl-L-homocysteine + acetaldehyde + cobalt-precorrin 6 | cytosol | 2.1.1.- | 265669.14.peg.1201 | -
CPC6R: precorrin-6A reductase | H+ + NADPH + cobalt-precorrin 6 → NADP+ + cobalt-dihydro-precorrin 6 | cytosol | 1.3.1.54 | 265669.14.peg.1203 | -
CPC6MT: precorrin-6Y C5,15-methyltransferase (decarboxylating) | 2 S-Adenosyl-L-methionine + cobalt-dihydro-precorrin 6 → H+ + CO2 + 2 S-Adenosyl-L-homocysteine + cobalt-precorrin 8 | cytosol | 2.1.1.132 | 265669.14.peg.1199 | -
CPC8MM: precorrin-8X methylmutase | cobalt-precorrin 8 ⇌ Cobyrinate | cytosol | 5.4.99.60 | 265669.14.peg.1196 | -
CYRDAS: Cob(II)yrinate a,c-diamide synthase (glutamine-hydrolysing) | H2O + 2 ATP + 2 L-glutamine + Cobyrinate → H+ + Diphosphate + 2 L-glutamate(1-) + 2 ADP + Cob(II)yrinate a,c diamide | cytosol | - | 265669.14.peg.1194 | -
SHCHF: sirohydrochlorin ferrochelatase | Fe2+ + sirohydrochlorin → 3 H+ + Siroheme | cytosol | 4.99.1.4 | - | -